Pathway: Homologous recombination - Chlamydia psittaci WC
KEGG pathway cpsw03440
Organism: Chlamydia psittaci WC (Prokaryotes > Bacteria > Chlamydiota > Chlamydia)
Derived from the reference map by orthology, which does not show that the pathway is active here.
Class: Genetic Information Processing > Replication and repair

Homologous recombination (HR) is essential for the accurate repair of DNA double-strand breaks (DSBs), potentially lethal lesions. HR takes place in the late S-G2 phase of the cell cycle and involves the generation of a single-stranded region of DNA, followed by strand invasion, formation of a Holliday junction, DNA synthesis using the intact strand as a template, branch migration and resolution. It is investigated that RecA/Rad51 family proteins play a central role. The breast cancer susceptibility protein Brca2 and the RecQ helicase BLM (Bloom syndrome mutated) are tumor suppressors that maintain genome integrity, at least in part, through HR.

## Genes
- recJ (B603_0204): single-stranded-DNA-specific exonuclease RecJ [K07462; EC 3.1.-.-]
- ssb (B603_0452): single-strand binding family protein [K03111]
- recF (B603_0494): DNA replication and repair RecF family protein [K03629]
- recO (B603_0174): DNA repair protein RecO [K03584]
- recR (B603_0534): recombination protein RecR [K06187]
- recA (B603_1073): protein RecA [K03553]
- ruvA (B603_0137): holliday junction DNA helicase RuvA [K03550]
- ruvB (B603_0448): holliday junction DNA helicase RuvB [K03551; EC 5.6.2.4]
- ruvC (B603_0136): crossover junction endodeoxyribonuclease RuvC [K01159; EC 3.1.21.10]
- B603_0010: uvrD/REP helicase family protein [K03582; EC 3.1.11.5]
- recC (B603_0011): exodeoxyribonuclease V gamma chain [K03583; EC 3.1.11.5]
- recD (B603_1084): exodeoxyribonuclease V, alpha subunit [K03581; EC 3.1.11.5]
- recD_1 (B603_0704): exodeoxyribonuclease V alpha chain [K03581; EC 3.1.11.5]
- dnaE (B603_0088): DNA polymerase III, alpha subunit [K02337; EC 2.7.7.7]
- dnaN (B603_0495): DNA polymerase III, beta subunit [K02338; EC 2.7.7.7]
- dnaX_1 (B603_0561): DNA polymerase III subunit gamma/tau [K02343; EC 2.7.7.7]
- dnaX (B603_0370): DNA polymerase III, subunits gamma and tau [K02343; EC 2.7.7.7]
- B603_0455: DNA polymerase III, delta subunit [K02340; EC 2.7.7.7]
- B603_0424: exonuclease, DNA polymerase III, epsilon subunit family domain protein [K02342; EC 2.7.7.7]
- B603_0100: exonuclease, DNA polymerase III, epsilon subunit family domain protein [K02342; EC 2.7.7.7]
- priA (B603_0903): primosomal protein N' [K04066; EC 5.6.2.4]
